Path2Models BMID000000141243: Cysteine and methionine metabolism
Organism: Pseudomonas aeruginosa (strain LESB58)
36 reactions and 57 genes.
The model assigns no subsystems; reactions are grouped by the KEGG pathway of their KEGG reaction, so a group may be only a fragment of its pathway. Arrows are two-way because the pipeline did not curate directions.

reaction | equation | compartment | EC | gene rule | PMID
L-serine hydro-lyase (adding homocysteine; L-cystathionine-forming) | H2O + L-cystathionine dizwitterion <=> homocysteine zwitterion + L-serine | intracellular | 4.2.1.22 | PLES_03971 or MetaCyc_GHJW_398_MONOMER or MetaCyc_GHJW_2432_MONOMER or MetaCyc_GHJW_4311_MONOMER or MetaCyc_GHJW_4437_MONOMER | -
O4-succinyl-L-homoserine:hydrogen sulfide S-(3-amino-3-carboxypropyl)transferase | O-succinyl-L-homoserinate(1-) + hydrogen sulfide <=> homocysteine zwitterion + succinate(2-) | intracellular | 2.5.1.-, 2.5.1.48, 4.2.99.9 | PLES_19531 or MetaCyc_GHJW_1981_MONOMER | -
5-Methyltetrahydrofolate:L-homocysteine S-methyltransferase | L-methionine zwitterion + (6S)-5,6,7,8-tetrahydrofolate <=> homocysteine zwitterion + 5-methyltetrahydrofolate(2-) | intracellular | 2.1.1.13, 2.1.1.14 | PLES_34821 or PLES_33961 or MetaCyc_GHJW_3525_MONOMER | -
5-Methyltetrahydropteroyltri-L-glutamate:L-homocysteine S-methyltransferase | homocysteine zwitterion + 5-methyltetrahydropteroyltri-L-glutamate(4-) <=> tetrahydropteroyltri-L-glutamate(4-) + L-methionine zwitterion | intracellular | 2.1.1.14 | PLES_33961 or PLES_34821 or MetaCyc_GHJW_3439_MONOMER | -
R07396 | 4-methylthio-2-oxobutanoate + L-glutamate <=> 2-oxoglutarate + L-methionine zwitterion | intracellular | 2.6.1.2, 2.6.1.42, 2.6.1.5, 2.6.1.57, 2.6.1.6, 2.6.1.73 | PLES_19201 or PLES_44461 | -
ATP:L-methionine S-adenosyltransferase | H2O + ATP + L-methionine zwitterion <=> diphosphate(3-) + S-adenosyl-L-methionine + phosphate | intracellular | 2.5.1.6 | PLES_05441 or MetaCyc_GHJW_546_MONOMER | -
S-adenosyl-L-methionine carboxy-lyase [(5-deoxy-5-adenosyl)(3-aminopropyl)methylsulfonium-forming] | H(+) + S-adenosyl-L-methionine <=> CO(2) + S-adenosylmethioninaminium | intracellular | 4.1.1.50 | PLES_06331 or PLES_51581 or MetaCyc_GHJW_636_MONOMER or MetaCyc_GHJW_5244_MONOMER | -
S-adenosylmethioninamine:putrescine 3-aminopropyltransferase | H(+) + spermidine(3+) + 5'-S-methyl-5'-thioadenosine <=> putrescine + S-adenosylmethioninaminium | intracellular | 2.5.1.16 | PLES_36391 or PLES_51591 or MetaCyc_GHJW_3688_MONOMER or MetaCyc_GHJW_5245_MONOMER | -
S-adenosylmethioninamine:spermidine 3-aminopropyltransferase | H(+) + 5'-S-methyl-5'-thioadenosine + spermine(4+) <=> spermidine(3+) + S-adenosylmethioninaminium | intracellular | 2.5.1.16, 2.5.1.22 | PLES_36391 or PLES_51591 or MetaCyc_GHJW_3688_MONOMER | -
S-Adenosyl-L-methionine:L-homocysteine S-methyltransferase | H(+) + S-adenosyl-L-homocysteine + L-methionine zwitterion <=> homocysteine zwitterion + S-adenosyl-L-methionine | intracellular | 2.1.1.-, 2.1.1.10 | PLES_33961 or PLES_34821 or MetaCyc_GHJW_3439_MONOMER | -
S-Adenosyl-L-homocysteine hydrolase | S-adenosyl-L-homocysteine + H2O <=> homocysteine zwitterion + adenosine | intracellular | 3.3.1.1 | PLES_04301 or MetaCyc_GHJW_431_MONOMER | -
O-acetyl-L-homoserine:hydrogen sulfide S-(3-amino-3-carboxypropyl)transferase | O-acetyl-L-homoserine zwitterion + hydrogen sulfide <=> homocysteine zwitterion + acetate | intracellular | 2.5.1.49, 4.2.99.10, 4.2.99.8 | PLES_54151 or MetaCyc_GHJW_5504_MONOMER | -
O3-acetyl-L-serine:hydrogen-sulfide 2-amino-2-carboxyethyltransferase | acetate + L-cysteine zwitterion <=> O-acetyl-L-serine zwitterion + hydrogen sulfide | intracellular | 2.5.1.47, 2.5.1.49, 2.5.1.65, 4.2.99.8 | PLES_23951 or PLES_42611 or PLES_43841 or MetaCyc_GHJW_2432_MONOMER or MetaCyc_GHJW_4311_MONOMER or MetaCyc_GHJW_4437_MONOMER | -
acetyl-CoA:L-serine O-acetyltransferase | CoA + O-acetyl-L-serine zwitterion <=> acetyl-CoA(4-) + L-serine | intracellular | 2.3.1.30 | PLES_11581 or MetaCyc_GHJW_1174_MONOMER | -
Acetyl-CoA:L-homoserine O-acetyltransferase | CoA + O-acetyl-L-homoserine zwitterion <=> acetyl-CoA(4-) + L-homoserine zwitterion | intracellular | 2.3.1.31 | PLES_03871 or MetaCyc_GHJW_388_MONOMER | -
L-Homoserine:NAD+ oxidoreductase | H(+) + NADH(2-) + L-aspartate 4-semialdehyde <=> L-homoserine zwitterion + NAD(+) | intracellular | 1.1.1.3 | PLES_12441 | -
L-homoserine:NADP+ oxidoreductase | H(+) + L-aspartate 4-semialdehyde + NADPH <=> L-homoserine zwitterion + NADP(+) | intracellular | 1.1.1.3 | PLES_12441 or MetaCyc_GHJW_1260_MONOMER | -
L-Aspartate-4-semialdehyde:NADP+ oxidoreductase (phosphorylating) | H(+) + 4-phosphonato-L-aspartic acid(2-) + NADPH <=> L-aspartate 4-semialdehyde + NADP(+) + phosphate | intracellular | 1.2.1.11 | PLES_19421 or MetaCyc_GHJW_1970_MONOMER or MetaCyc_GHJW_1971_MONOMER | -
L-Serine hydro-lyase | 2-aminoacrylic acid + H2O <=> L-serine | intracellular | 4.3.1.17 | PLES_28511 or PLES_57751 | -
O3-Acetyl-L-serine acetate-lyase (adding hydrogen sulfide) | H(+) + S-sulfo-L-cysteine + acetate <=> trioxidosulfanidosulfate(1-) + O-acetyl-L-serine zwitterion | intracellular | 2.5.1.47, 2.5.1.48 | PLES_43841 or MetaCyc_GHJW_2432_MONOMER or MetaCyc_GHJW_4311_MONOMER or MetaCyc_GHJW_4437_MONOMER | -
3-Mercaptopyruvate:cyanide sulfurtransferase | pyruvate + trioxidosulfanidosulfate(1-) <=> 3-mercaptopyruvate + HSO(3)(-) | intracellular | 2.8.1.2 | PLES_40201 or PLES_53421 | -
O-acetyl-L-homoserine acetate-lyase (L-homocysteine forming) | H(+) + thioredoxin + trioxidosulfanidosulfate(1-) + O-acetyl-L-homoserine zwitterion <=> homocysteine zwitterion + thioredoxin disulfide + acetate + HSO(3)(-) | intracellular | 2.5.1.49 | PLES_54151 | -
Trimethylaminoacetate:L-homosysteine S-methyltransferase | homocysteine zwitterion + betaine <=> N,N-dimethylglycine zwitterion + L-methionine zwitterion | intracellular | 2.1.1.5 | PLES_33961 or PLES_34821 or MetaCyc_GHJW_2009_MONOMER | -
L-Methionine:oxygen oxidoreductase (deaminating) | H2O + dioxygen + L-methionine zwitterion <=> NH4(+) + hydrogen peroxide + 4-methylthio-2-oxobutanoate | intracellular | 1.4.3.2 | PLES_19201 or PLES_44461 | -
1,2-dihydroxy-5-(methylthio)pent-1-en-3-one:oxygen oxidoreductase (formate-forming) | H(+) + 4-methylthio-2-oxobutanoate + formate <=> dioxygen + 1,2-dihydroxy-3-keto-5-methylthiopentene | intracellular | 1.13.11.54 | PLES_36431 | -
1,2-dihydroxy-5-(methylthio)pent-1-en-3-one:oxygen oxidoreductase (formate- and CO-forming) | H(+) + dioxygen + 1,2-dihydroxy-3-keto-5-methylthiopentene <=> H(+) + 3-(methylthio)propionate + carbon monoxide(1+) + formate | intracellular | 1.13.11.53 | PLES_36431 | -
2-hydroxy-5-(methylthio)-3-oxopent-1-enyl phosphate phosphohydrolase | H2O + 5-(methylsulfanyl)-2,3-dioxopentyl phosphate(2-) <=> H(+) + 1,2-dihydroxy-3-keto-5-methylthiopentene + phosphate | intracellular | 3.1.3.77, 3.1.3.87 | PLES_36421 or MetaCyc_GHJW_3691_MONOMER | -
L-cystathionine cysteine-lyase (deaminating; 2-oxobutanoate-forming) | H2O + L-cystathionine dizwitterion <=> NH4(+) + 2-oxobutanoate + L-cysteine zwitterion | intracellular | 4.4.1.1 | PLES_03981 or MetaCyc_GHJW_399_MONOMER | -
L-Cysteine hydrogen-sulfide-lyase (deaminating; pyruvate-forming) | H2O + L-cysteine zwitterion <=> H(+) + NH4(+) + pyruvate + hydrogen sulfide | intracellular | 4.1.99.1, 4.4.1.1, 4.4.1.8 | PLES_03981 or MetaCyc_GHJW_399_MONOMER | -
L-Cystine L-Cysteine-lyase (deaminating) | H2O + L-cystine zwitterion <=> NH4(+) + pyruvate + 3-disulfanyl-L-alanine zwitterion | intracellular | 4.4.1.1, 4.4.1.8 | PLES_03981 | -
S-(5-deoxy-D-ribos-5-yl)-L-homocysteine homocysteine-lyase [(4S)-4,5-dihydroxypentan-2,3-dione-forming] | homocysteine zwitterion + (S)-4,5-dihydroxypentane-2,3-dione <=> S-(5-deoxy-D-ribos-5-yl)-L-homocysteine zwitterion | intracellular | 4.4.1.21 | - | -
S-Adenosyl-L-homocysteine homocysteinylribohydrolase | adenine + S-(5-deoxy-D-ribos-5-yl)-L-homocysteine zwitterion <=> S-adenosyl-L-homocysteine + H2O | intracellular | 3.2.2.9 | - | -
ATP:L-aspartate 4-phosphotransferase | ATP + L-aspartate(1-) <=> 4-phosphonato-L-aspartic acid(2-) + ADP | intracellular | 2.7.2.4 | PLES_44121 or MetaCyc_GHJW_4469_MONOMER | -
S-methyl-5-thio-D-ribulose-1-phosphate hydro-lyase | H2O + 5-(methylsulfanyl)-2,3-dioxopentyl phosphate(2-) <=> S-methyl-5-thio-D-ribulose 1-phosphate(2-) | intracellular | 4.2.1.109 | PLES_36441 or MetaCyc_GHJW_3693_MONOMER | -
5-Methylthio-5-deoxy-D-ribose-1-phosphate ketol-isomerase | S-methyl-5-thio-alpha-D-ribose 1-phosphate(2-) <=> S-methyl-5-thio-D-ribulose 1-phosphate(2-) | intracellular | 5.3.1.23 | PLES_18991 or MetaCyc_GHJW_1922_MONOMER | -
S-methyl-5'-thioadenosine:phosphate S-methyl-5-thio-alpha-D-ribosyl-transferase | adenine + S-methyl-5-thio-alpha-D-ribose 1-phosphate(2-) <=> 5'-S-methyl-5'-thioadenosine + phosphate | intracellular | 2.4.2.28 | PLES_20581 or MetaCyc_GHJW_2089_MONOMER | -

Genes: PLES_03971, MetaCyc_GHJW_398_MONOMER, MetaCyc_GHJW_2432_MONOMER, MetaCyc_GHJW_4311_MONOMER, MetaCyc_GHJW_4437_MONOMER, PLES_03981, MetaCyc_GHJW_399_MONOMER, PLES_44121, MetaCyc_GHJW_4469_MONOMER, PLES_19421, MetaCyc_GHJW_1970_MONOMER, MetaCyc_GHJW_1971_MONOMER, PLES_12441, MetaCyc_GHJW_1260_MONOMER, PLES_19531, MetaCyc_GHJW_1981_MONOMER, PLES_19201, PLES_44461, PLES_36431, PLES_36441, MetaCyc_GHJW_3693_MONOMER, PLES_18991, MetaCyc_GHJW_1922_MONOMER, PLES_20581, MetaCyc_GHJW_2089_MONOMER, PLES_36391, PLES_51591, MetaCyc_GHJW_3688_MONOMER, MetaCyc_GHJW_5245_MONOMER, PLES_06331, PLES_51581, MetaCyc_GHJW_636_MONOMER, MetaCyc_GHJW_5244_MONOMER, PLES_34821, PLES_33961, MetaCyc_GHJW_3525_MONOMER, MetaCyc_GHJW_3439_MONOMER, PLES_05441, MetaCyc_GHJW_546_MONOMER, PLES_04301, MetaCyc_GHJW_431_MONOMER, PLES_36421, MetaCyc_GHJW_3691_MONOMER, PLES_23951, PLES_42611, PLES_43841, PLES_11581, MetaCyc_GHJW_1174_MONOMER, PLES_28511, PLES_57751, PLES_40201, PLES_53421, PLES_03871, MetaCyc_GHJW_388_MONOMER, PLES_54151, MetaCyc_GHJW_5504_MONOMER, MetaCyc_GHJW_2009_MONOMER